A KEGG organism pathway
Organism: Pseudomonas aeruginosa PAO1 (Prokaryotes > Bacteria > other Gammaproteobacteria > Pseudomonas)
Genes are placed on KEGG's reference pathway by orthology. The organism may not use every step.

Reactions
* Trinitrotoluene => 4-Hydroxylamino-2,6-dinitrotoluene. Trinitrotoluene + 2 NADPH + 2 H+ <=> 4-Hydroxylamino-2,6-dinitrotoluene + 2 NADP+ + H2O (R08014, EC 1.-.-.-). Catalysed by N-ethylmaleimide reductase: morB (PA2932), PA1334.
* Trinitrotoluene => 4-Hydroxylamino-2,6-dinitrotoluene. Trinitrotoluene + 2 NADH + 2 H+ <=> 4-Hydroxylamino-2,6-dinitrotoluene + 2 NAD+ + H2O (R08017, EC 1.-.-.-). Catalysed by N-ethylmaleimide reductase: morB, PA1334.
* Trinitrotoluene => 2-Hydroxylamino-4,6-dinitrotoluene. Trinitrotoluene + 2 NADH + 2 H+ <=> 2-Hydroxylamino-4,6-dinitrotoluene + 2 NAD+ + H2O (R08042, EC 1.-.-.-). Catalysed by N-ethylmaleimide reductase: morB, PA1334.

This pathway is Nitrotoluene degradation - Pseudomonas aeruginosa PAO1.
KEGG pathway pae00633
Class: Metabolism > Xenobiotics biodegradation and metabolism
